pyruvate fermentation to ethanol II in an organism or community that the file does not name
Subsystem of GCA_000024265.1 (dienerlab/2026_strain_course), a genome-scale metabolic model of an organism or community that the file does not name. It holds 20 reactions and 3 genes.

1. pyruvate:thiamin diphosphate acetaldehydetransferase (decarboxylating), EC 2.2.1.6
   H+ + Pyruvate + TPP => CO2 + 2-Hydroxyethyl-ThPP  (cytosol)
   Genes: CP001726_1_1873
   KEGG R00014; MetaNetX MNXR102428

2. Ethanol:NAD+ oxidoreductase, EC 1.1.1.1
   NAD + Ethanol <=> H+ + NADH + Acetaldehyde  (cytosol)
   Genes: CP001726_1_2472
   KEGG R00754; MetaNetX MNXR95725

3. Glycerol:NAD+ oxidoreductase, EC 1.1.1.21
   NAD + Glycerol <=> H+ + NADH + D-Glyceraldehyde  (cytosol)
   Genes: CP001726_1_1695 or CP001726_1_2472
   KEGG R01036; MetaNetX MNXR95709

4. Retinol:NAD+ oxidoreductase, EC 1.1.1.1
   NAD + Retinol <=> H+ + NADH + Retinal  (cytosol)
   Genes: CP001726_1_2472
   KEGG R02124; MetaNetX MNXR103439

5. (R)-Mevalonate:NAD+ oxidoreductase, EC 1.1.1.1
   NADH + Mevaldate => NAD + Mevalonic acid  (cytosol)
   Genes: CP001726_1_2472
   KEGG R02246; MetaNetX MNXR107403

6. Propane-1,3-diol:NAD+ 1-oxidoreductase, EC 1.1.1.202
   H+ + NADH + Propanal <=> NAD + Optal  (cytosol)
   Genes: CP001726_1_2472
   KEGG R02377; MetaNetX MNXR95727

7. Phenylethylalcohol:NAD+ oxidoreductase, EC 1.1.1.1
   NAD + 2-phenylethanol <=> H+ + NADH + alpha-Tolualdehyde  (cytosol)
   Genes: CP001726_1_2472
   KEGG R02611; MetaNetX MNXR95722

8. 4-Hydroxyphenylethanol:NAD+ oxidoreductase, EC 1.1.1.1
   NAD + Tyrosol <=> H+ + NADH + 4-Hydroxyphenylacetaldehyde  (cytosol)
   Genes: CP001726_1_2472
   KEGG R04304; MetaNetX MNXR108795

9. rxn03282, EC 1.1.1.1
   NAD + 5beta-Cholestane-3alpha,7alpha,26-triol <=> H+ + NADH + 3alpha,7alpha-Dihydroxy-5beta-cholestan-26-al  (cytosol)
   Genes: CP001726_1_2472
   KEGG R04805; MetaNetX MNXR109129

10. 3,4-Dihydroxyphenylethyleneglycol:NAD+ oxidoreductase, EC 1.1.1.1
   NAD + 3,4-Dihydroxyphenylethyleneglycol <=> H+ + NADH + 3,4-Dihydroxymandelaldehyde  (cytosol)
   Genes: CP001726_1_2472
   KEGG R04880; MetaNetX MNXR94833

11. 3-Methylbutanol:NAD(P) oxidoreductase, EC 1.1.1.1
   NAD + Isoamyl alcohol <=> H+ + NADH + 3-Methylbutanal  (cytosol)
   Genes: CP001726_1_2472
   MetaNetX MNXR95720

12. 1-hydroxymethylnaphthalene:NAD+ oxidoreductase, EC 1.1.1.1
   NAD + 1-Naphthalenemethanol <=> H+ + NADH + 1-Naphthaldehyde  (cytosol)
   Genes: CP001726_1_2472
   KEGG R06917; MetaNetX MNXR110642

13. (2-naphthyl)methanol:NAD+ oxidoreductase, EC 1.1.1.1
   NAD + (2-Naphthyl)methanol <=> H+ + NADH + 2-Naphthaldehyde  (cytosol)
   Genes: CP001726_1_2472
   KEGG R06927; MetaNetX MNXR110652

14. Trichloroethanol:NAD+ oxidoreductase, EC 1.1.1.1
   H+ + NADH + Chloral hydrate => H2O + NAD + Trichloroethanol  (cytosol)
   Genes: CP001726_1_2472
   KEGG R07105; MetaNetX MNXR110813

15. alcophosphamide:NAD+ oxidoreductase, EC 1.1.1.1
   H+ + NADH + Aldophosphamide <=> NAD + Alcophosphamide  (cytosol)
   Genes: CP001726_1_2472
   KEGG R08281; MetaNetX MNXR111836

16. 2-phenyl-1,3-propanediol monocarbamate:NAD+ oxidoreductase, EC 1.1.1.1
   NAD + 2-Phenyl-1,3-propanediol monocarbamate <=> H+ + NADH + 3-Carbamoyl-2-phenylpropionaldehyde  (cytosol)
   Genes: CP001726_1_2472
   KEGG R08306; MetaNetX MNXR111858

17. 4-hydroxy-5-phenyltetrahydro-1,3-oxazin-2-one:NAD+ oxidoreductase, EC 1.1.1.1
   NAD + 4-Hydroxy-5-phenyltetrahydro-1,3-oxazin-2-one <=> H+ + NADH + 5-Phenyl-1,3-oxazinane-2,4-dione  (cytosol)
   Genes: CP001726_1_2472
   KEGG R08310; MetaNetX MNXR111862

18. 4-Methyl-2-oxopentanoate decarboxylase, EC 4.1.1.72
   H+ + 4MOP => CO2 + 3-Methylbutanal  (cytosol)
   MetaNetX MNXR95033

19. trans-3-Chloro-2-propene-1-ol:NAD+ oxidoreductase, EC 1.1.1.1
   NAD + trans-3-Chloro-2-propene-1-ol <=> H+ + NADH + 3-Chloroallyl aldehyde  (cytosol)
   Genes: CP001726_1_2472
   KEGG R05233; MetaNetX MNXR109409

20. cis-3-Chloro-2-propene-1-ol:NAD+ oxidoreductase, EC 1.1.1.1
   NAD + cis-3-Chloro-2-propene-1-ol <=> H+ + NADH + cis-3-Chloroallyl aldehyde  (cytosol)
   Genes: CP001726_1_2472
   KEGG R05234; MetaNetX MNXR109410

Genes: CP001726_1_1873, CP001726_1_2472, CP001726_1_1695